One subsystem of model_glucose_galactose (bioasp/seed2lp), a genome-scale metabolic model of Escherichia coli str. K-12 substr. MG1655: 19 reactions and 20 genes.
The model file names no subsystems; reactions are grouped by the subsystem or pathway that their identifiers have in BiGG, VMH, KEGG or MetaCyc, so a group may be only a fragment of its pathway.

1. Aspartate kinase, EC 2.7.2.4
   L-Aspartate + ATP ⇌ 4-Phospho-L-aspartate + ADP  (cytosol)
   Genes: thrA [b0002] or metL [b3940] or lysC [b4024]
   Rhea 23779, 23777; KEGG R00480; MetaNetX MNXR96085

2. Aspartate-semialdehyde dehydrogenase, EC 1.2.1.11
   L-Aspartate 4-semialdehyde + Nicotinamide adenine dinucleotide phosphate + Phosphate ⇌ 4-Phospho-L-aspartate + H+ + Nicotinamide adenine dinucleotide phosphate - reduced  (cytosol)
   Genes: asd [b3433]
   Rhea 24285, 24284; KEGG R02291; MetaNetX MNXR96039

3. L-allo-threonine dehydrogenase, EC 1.1.1.381
   L-Allo-threonine + Nicotinamide adenine dinucleotide phosphate ⇌ L-2-Amino-3-oxobutanoate + H+ + Nicotinamide adenine dinucleotide phosphate - reduced  (cytosol)
   Genes: ydfG [b1539]
   Rhea 30057, 30058; KEGG R10851; MetaNetX MNXR96121

4. L-2-amino-3-oxobutanoate decarboxylation (spontaneous), EC 1.1.1.381
   L-2-Amino-3-oxobutanoate + H+ → Aminoacetone + CO2  (cytosol)
   Genes: none (spontaneous)
   Rhea 25654, 25655; KEGG R03758; MetaNetX MNXR95851

5. Aminopropanol dehydrogenase reversible, EC 2.3.1.37, 1.1.1.75
   Aminoacetone + H+ + Nicotinamide adenine dinucleotide - reduced ⇌ 1-Aminopropan-2-ol + Nicotinamide adenine dinucleotide  (cytosol)
   Genes: gldA [b3945]
   Rhea 16520, 16519; KEGG R03759; MetaNetX MNXR95894

6. Homoserine dehydrogenase (NADPH), EC 1.1.1.3
   L-Homoserine + Nicotinamide adenine dinucleotide phosphate ⇌ L-Aspartate 4-semialdehyde + H+ + Nicotinamide adenine dinucleotide phosphate - reduced  (cytosol)
   Genes: metL [b3940] or thrA [b0002]
   Rhea 15761, 15764; KEGG R01775; MetaNetX MNXR100734

7. Dihydrodipicolinate synthase
   L-Aspartate 4-semialdehyde + Pyruvate → 2,3-Dihydrodipicolinate + 2 H2O + H+  (cytosol)
   Genes: dapA [b2478]
   Rhea 14846, 14848; MetaNetX MNXR125801

8. Dihydrodipicolinate reductase (NADPH), EC 1.3.1.26
   2,3-Dihydrodipicolinate + H+ + Nicotinamide adenine dinucleotide phosphate - reduced → Nicotinamide adenine dinucleotide phosphate + 2,3,4,5-Tetrahydrodipicolinate  (cytosol)
   Genes: dapB [b0031]
   MetaNetX MNXR134418

9. Tetrahydrodipicolinate succinylase, EC 2.3.1.117
   H2O + Succinyl-CoA + 2,3,4,5-Tetrahydrodipicolinate → Coenzyme A + N-Succinyl-2-L-amino-6-oxoheptanedioate  (cytosol)
   Genes: dapD [b0166]
   Rhea 17325, 17327; KEGG R04365; MetaNetX MNXR104806

10. Succinyldiaminopimelate transaminase, EC 2.6.1.17
   2-Oxoglutarate + N-Succinyl-LL-2,6-diaminoheptanedioate ⇌ L-Glutamate + N-Succinyl-2-L-amino-6-oxoheptanedioate  (cytosol)
   Genes: argD [b3359]
   Rhea 11960, 11961; KEGG R04475; MetaNetX MNXR104301

11. Homoserine kinase, EC 2.7.1.39
   ATP + L-Homoserine → ADP + H+ + O-Phospho-L-homoserine  (cytosol)
   Genes: thrB [b0003]
   Rhea 13985, 13987; KEGG R01771; MetaNetX MNXR100737

12. Threonine synthase, EC 4.2.3.1
   H2O + O-Phospho-L-homoserine → Phosphate + L-Threonine  (cytosol)
   Genes: thrC [b0004]
   Rhea 10842, 10841; KEGG R01466; MetaNetX MNXR104846

13. Threonine aldolase, EC 4.1.2.5, 4.1.2.48
   L-Threonine → Acetaldehyde + Glycine  (cytosol)
   Genes: glyA [b2551] or ltaE [b0870]
   Rhea 19625, 19626; KEGG R00751; MetaNetX MNXR104833

14. Succinyl-diaminopimelate desuccinylase, EC 3.5.1.18
   H2O + N-Succinyl-LL-2,6-diaminoheptanedioate → LL-2,6-Diaminoheptanedioate + Succinate  (cytosol)
   Genes: dapE [b2472]
   Rhea 22611, 22608; KEGG R02734; MetaNetX MNXR104300

15. Diaminopimelate epimerase, EC 5.1.1.7
   LL-2,6-Diaminoheptanedioate ⇌ Meso-2,6-Diaminoheptanedioate  (cytosol)
   Genes: dapF [b3809]
   Rhea 15396, 15395; KEGG R02735; MetaNetX MNXR97143

16. Diaminopimelate decarboxylase, EC 4.1.1.20
   Meso-2,6-Diaminoheptanedioate + H+ → CO2 + L-Lysine  (cytosol)
   Genes: lysA [b2838]
   Rhea 15101, 15104; KEGG R00451; MetaNetX MNXR97141

17. Lysine decarboxylase, EC 4.1.1.18
   H+ + L-Lysine → 1,5-Diaminopentane + CO2  (cytosol)
   Genes: ldcC [b0186] or cadA [b4131]
   Rhea 22353, 22354; KEGG R00462; MetaNetX MNXR101256

18. Phospho-L-threonine phosphatase (periplasmic), EC 3.1.3
   H2O + L-Threonine O-3-phosphate → Phosphate + L-Threonine  (periplasm)
   Genes: aphA [b4055]
   Rhea 30582, 30580; MetaNetX MNXR103332

19. L-allo-Threonine Aldolase
   L-Allo-threonine → Acetaldehyde + Glycine  (cytosol)
   Genes: glyA [b2551] or ltaE [b0870]

Subsystem: Threonine and Lysine Metabolism